One subsystem of starting_model (opencobra/cobratoolbox), a genome-scale metabolic model of Homo sapiens: 191 reactions and 31 genes.

1. 5-glutamyl-10FTHF transport, mitochondrial
   10-formyltetrahydrofolate-[Glu](5) [mitochondrion] -> 10-formyltetrahydrofolate-[Glu](5) [cytosol]

2. 6-glutamyl-10FTHF transport, mitochondrial
   10-formyltetrahydrofolate-[Glu](6) [mitochondrion] -> 10-formyltetrahydrofolate-[Glu](6) [cytosol]

3. 7-glutamyl-10FTHF transport, mitochondrial
   10-formyltetrahydrofolate-[Glu](7) [mitochondrion] -> 10-formyltetrahydrofolate-[Glu](7) [cytosol]

4. 10-Formyltetrahydrofolate mitochondrial transport via diffusion
   10-Formyltetrahydrofolate [cytosol] <-> 10-Formyltetrahydrofolate [mitochondrion]

5. 11-deoxycortisol intracellular transport
   11-deoxycortisol [cytosol] <-> 11-deoxycortisol [mitochondrion]

6. 11-deoxycorticosterone intracellular transport
   11-deoxycorticosterone [cytosol] <-> 11-deoxycorticosterone [mitochondrion]

7. 24,25DHVITD2tm
   24R,25-Dihyoxyvitamin D2 [mitochondrion] -> 24R,25-Dihyoxyvitamin D2 [cytosol]

8. 24,25DHVITD3tm
   (24R)-24,25-dihydroxycalciol [mitochondrion] -> (24R)-24,25-dihydroxycalciol [cytosol]

9. 3-amino-isobutyrate transport, mitochondrial
   (S)-3-aminoisobutyric acid [mitochondrion] -> (S)-3-aminoisobutyric acid [cytosol]
   Genes: (ABAT) or (ABAT)

10. 3-methyl-2-oxobutanoate mitochondrial transport via proton symport
   H+ [cytosol] + 3-Methyl-2-oxobutanoate [cytosol] -> H+ [mitochondrion] + 3-Methyl-2-oxobutanoate [mitochondrion]

11. 3-Methyl-2-oxopentanoate mitochondrial transport via proton symport
   H+ [cytosol] + (S)-3-Methyl-2-oxopentanoate [cytosol] -> H+ [mitochondrion] + (S)-3-Methyl-2-oxopentanoate [mitochondrion]

12. 4 aminobutanoate mitochondrial transport via diffusion
   4-Aminobutanoate [cytosol] <-> 4-Aminobutanoate [mitochondrion]

13. 4-methyl-2-oxopentanoate mitochondrial transport  via proton symport
   H+ [cytosol] + 4-Methyl-2-oxopentanoate [cytosol] -> H+ [mitochondrion] + 4-Methyl-2-oxopentanoate [mitochondrion]

14. 4-methylpentanal transport (mitochondria)
   4-methylpentanal [cytosol] <-> 4-methylpentanal [mitochondrion]

15. 5-glutamyl-THF transport,m mitochondrial
   pentaglutamyl folate (THF) [mitochondrion] -> pentaglutamyl folate (THF) [cytosol]

16. 6-glutamyl-DHF transport,m mitochondrial
   hexaglutamyl folate (DHF) [mitochondrion] -> hexaglutamyl folate (DHF) [cytosol]

17. 6-glutamyl-THF transport,m mitochondrial
   hexaglutamyl folate (THF) [mitochondrion] -> hexaglutamyl folate (THF) [cytosol]

18. 7-glutamyl-DHF transport,m mitochondrial
   heptaglutamyl folate (DHF) [mitochondrion] -> heptaglutamyl folate (DHF) [cytosol]

19. 7-glutamyl-THF transport,m mitochondrial
   heptaglutamyl folate (THF) [mitochondrion] -> heptaglutamyl folate (THF) [cytosol]

20. Aminoacetone transport (mitochondrial)
   Aminoacetone [mitochondrion] -> Aminoacetone [cytosol]

21. Acetoacetate mitochondrial transport via H+ symport
   H+ [cytosol] + Acetoacetate [cytosol] <-> H+ [mitochondrion] + Acetoacetate [mitochondrion]
   Genes: SLC16A1

22. Acetaldehyde mitochondrial diffusion
   Acetaldehyde [mitochondrion] <-> Acetaldehyde [cytosol]

23. Acetone mitochondrial transport via proton symport
   H+ [cytosol] + Acetone [cytosol] <-> H+ [mitochondrion] + Acetone [mitochondrion]
   Genes: SLC16A1

24. O acetylcarnintine transport into mitochondria via diffusion
   O-acetylcarnitine [cytosol] -> O-acetylcarnitine [mitochondrion]
   Genes: SLC25A20

25. Acetate mitochondrial transport via proton symport
   H+ [cytosol] + Acetate [cytosol] <-> H+ [mitochondrion] + Acetate [mitochondrion]

26. Equilibrative nucleoside transporter, mitochondrial
   Adenosine [cytosol] <-> Adenosine [mitochondrion]
   Genes: SLC29A1

27. Aldosterone intracellular transport
   aldosterone [cytosol] <-> aldosterone [mitochondrion]

28. S-Adenosyl-L-methionine reversible transport, mitochondrial
   S-Adenosyl-L-methionine [cytosol] + S-Adenosyl-L-homocysteine [mitochondrion] <-> S-Adenosyl-L-homocysteine [cytosol] + S-Adenosyl-L-methionine [mitochondrion]
   Genes: (SLC25A26) or (SLC25A26) or (SLC25A26)

29. Arginine mitochondrial transport via ornithine carrier
   H+ [mitochondrion] + L-argininium(1+) [cytosol] <-> H+ [cytosol] + L-argininium(1+) [mitochondrion]
   Genes: (SLC25A2) or (SLC25A15)

30. L-asparagine transport, mitochondrial
   L-asparagine [cytosol] -> L-asparagine [mitochondrion]

31. ADP/ATP transporter, mitochondrial, EC 2.7.4.6
   ADP [cytosol] + ATP(4-) [mitochondrion] -> ATP(4-) [cytosol] + ADP [mitochondrion]
   Genes: (SLC25A4) or (SLC25A6) or (SLC25A5)

32. Phosphatidylcholine flippase
   H2O [cytosol] + ATP(4-) [cytosol] + Phosphatidylcholine [mitochondrion] -> H+ [cytosol] + ADP [cytosol] + phosphate [cytosol] + Phosphatidylcholine [cytosol]
   Genes: ATP10A

33. Phosphatidylethanolamine flippase
   H2O [cytosol] + ATP(4-) [cytosol] + phosphatidylethanolamine [cytosol] -> H+ [cytosol] + ADP [cytosol] + phosphate [cytosol] + phosphatidylethanolamine [mitochondrion]
   Genes: (ATP8A1) or (ATP10A)

34. Phosphatidylethanolamine scramblase
   phosphatidylethanolamine [cytosol] <-> phosphatidylethanolamine [mitochondrion]

35. Phosphatidylserine flippase
   H2O [cytosol] + ATP(4-) [cytosol] + phosphatidylserine [cytosol] -> H+ [cytosol] + ADP [cytosol] + phosphate [cytosol] + phosphatidylserine [mitochondrion]
   Genes: (ATP8A1) or (ATP10A)

36. Beta-alanine transport, mitochondria
   beta-alanine [cytosol] <-> beta-alanine [mitochondrion]

37. (R)-3-Hydroxybutanoate mitochondrial transport via H+ symport
   H+ [cytosol] + (R)-3-hydroxybutyrate [cytosol] <-> H+ [mitochondrion] + (R)-3-hydroxybutyrate [mitochondrion]

38. Biotin reversible transport via proton symport, mitochondria
   H+ [cytosol] + Biotin [cytosol] <-> H+ [mitochondrion] + Biotin [mitochondrion]
   Genes: SLC16A1

39. Butyrate mitochondrial transport via proton symport, reversible
   H+ [cytosol] + Butyrate (n-C4:0) [cytosol] <-> H+ [mitochondrion] + Butyrate (n-C4:0) [mitochondrion]
   Genes: SLC16A1

40. Cob(II)alamine transport, mitochondrial
   Cob(II)alamin [cytosol] -> Cob(II)alamin [mitochondrion]
   Genes: MMAA

41. Calcitroic acid transport from mitochondria
   Calcitroic acid (D3) [mitochondrion] -> Calcitroic acid (D3) [cytosol]

42. Intracellular transport
   CDP-diacylglycerol(2-) [cytosol] <-> CDP-diacylglycerol(2-) [mitochondrion]

43. Choline transport via diffusion (cytosol to mitochondria)
   Choline [cytosol] <-> Choline [mitochondrion]

44. Cholesterol intracellular transport
   cholesterol [lysosome] <-> cholesterol [mitochondrion]
   Genes: STARD3

45. Cholesterol intracellular transport
   cholesterol [endoplasmic reticulum] <-> cholesterol [mitochondrion]

46. Cholesterol intracellular transport
   cholesterol [cytosol] <-> cholesterol [mitochondrion]

47. Citrate transport  mitochondrial
   Citrate [cytosol] + Phosphoenolpyruvate [mitochondrion] <-> Phosphoenolpyruvate [cytosol] + Citrate [mitochondrion]
   Genes: SLC25A1

48. Citrate transport  mitochondrial
   Citrate [cytosol] + (S)-malate(2-) [mitochondrion] <-> Citrate [mitochondrion] + (S)-malate(2-) [cytosol]
   Genes: SLC25A1

49. Dicarboxylate/tricarboxylate carrier (mal:akg), mitochondrial
   2-Oxoglutarate [mitochondrion] + (S)-malate(2-) [cytosol] <-> 2-Oxoglutarate [cytosol] + (S)-malate(2-) [mitochondrion]
   Genes: SLC25A11

50. Malate:sulfite antiport, mitochondrial
   Sulfite [mitochondrion] + (S)-malate(2-) [cytosol] <-> Sulfite [cytosol] + (S)-malate(2-) [mitochondrion]
   Genes: SLC25A10

51. Malate:sulfate antiport, mitochondrial
   (S)-malate(2-) [cytosol] + Sulfate [mitochondrion] <-> (S)-malate(2-) [mitochondrion] + Sulfate [cytosol]
   Genes: SLC25A10

52. Malate:thiosulfate antiport, mitochondrial
   (S)-malate(2-) [cytosol] + Thiosulfate [mitochondrion] <-> (S)-malate(2-) [mitochondrion] + Thiosulfate [cytosol]
   Genes: SLC25A10

53. Malate transport  mitochondrial
   phosphate [mitochondrion] + (S)-malate(2-) [cytosol] <-> phosphate [cytosol] + (S)-malate(2-) [mitochondrion]
   Genes: SLC25A10

54. Fumarate:thiosulfate antiport, mitochondrial
   Fumarate [cytosol] + Thiosulfate [mitochondrion] <-> Fumarate [mitochondrion] + Thiosulfate [cytosol]
   Genes: SLC25A10

55. Fumarate:sulfite antiport, mitochondrial
   Sulfite [mitochondrion] + Fumarate [cytosol] <-> Sulfite [cytosol] + Fumarate [mitochondrion]
   Genes: SLC25A10

56. Fumarate:sulfate antiport, mitochondrial
   Fumarate [cytosol] + Sulfate [mitochondrion] <-> Fumarate [mitochondrion] + Sulfate [cytosol]
   Genes: SLC25A10

57. Fumarate transport, mitochondrial
   phosphate [mitochondrion] + Fumarate [cytosol] <-> phosphate [cytosol] + Fumarate [mitochondrion]
   Genes: SLC25A10

58. CO2 transport  diffusion   mitochondrial
   H+ [cytosol] + CO2 [cytosol] <-> H+ [mitochondrion] + CO2 [mitochondrion]

59. COAtm
   3 H+ [cytosol] + CoA [cytosol] <-> 3 H+ [mitochondrion] + CoA [mitochondrion]
   Genes: SLC25A16

60. L carnitine transport out of mitochondria via diffusion
   L-Carnitine [mitochondrion] -> L-Carnitine [cytosol]
   Genes: SLC25A20

61. Cortisol intracellular transport
   cortisol [cytosol] <-> cortisol [mitochondrion]

62. Corticosterone intracellular transport
   corticosterone [cytosol] <-> corticosterone [mitochondrion]

63. Cyanide transport via diffusion (mitochondrial)
   Hydrogen cyanide [cytosol] <-> Hydrogen cyanide [mitochondrion]

64. Cytidine facilated transport in mitochondria
   Cytidine [cytosol] <-> Cytidine [mitochondrion]
   Genes: SLC29A1

65. Lipid, flip-flop intracellular transport
   all trans Decaprenyl diphosphate [cytosol] <-> all trans Decaprenyl diphosphate [mitochondrion]

66. Deoyguanosine transport in mitochondria
   Deoxyguanosine [cytosol] <-> Deoxyguanosine [mitochondrion]

67. Dihydrofolate reversible mitochondrial transport
   7,8-Dihydrofolate [cytosol] <-> 7,8-Dihydrofolate [mitochondrion]

68. Dimethylglycine transport via diffusion (cytosol to mitochondria)
   N,N-dimethylglycine [cytosol] <-> N,N-dimethylglycine [mitochondrion]

69. DATP transport via ADP antiport
   ADP [mitochondrion] + dATP [cytosol] -> ADP [cytosol] + dATP [mitochondrion]
   Genes: SLC25A19

70. DATP transport via ATP antiport
   ATP(4-) [mitochondrion] + dATP [cytosol] -> ATP(4-) [cytosol] + dATP [mitochondrion]
   Genes: SLC25A19

71. DUTP transport via ADP antiport
   ADP [mitochondrion] + dUTP [cytosol] -> ADP [cytosol] + dUTP [mitochondrion]
   Genes: SLC25A19

72. DUTP transport via ATP antiport
   ATP(4-) [mitochondrion] + dUTP [cytosol] -> ATP(4-) [cytosol] + dUTP [mitochondrion]
   Genes: SLC25A19

73. DTTP transport via ATP antiport
   ATP(4-) [mitochondrion] + dTTP [cytosol] -> ATP(4-) [cytosol] + dTTP [mitochondrion]
   Genes: SLC25A19

74. DTTP transport via ADP antiport
   ADP [mitochondrion] + dTTP [cytosol] -> ADP [cytosol] + dTTP [mitochondrion]
   Genes: SLC25A19

75. DCTP transport via ADP antiport
   ADP [mitochondrion] + dCTP [cytosol] -> ADP [cytosol] + dCTP [mitochondrion]
   Genes: SLC25A19

76. DCTP transport via ATP antiport
   ATP(4-) [mitochondrion] + dCTP [cytosol] -> ATP(4-) [cytosol] + dCTP [mitochondrion]
   Genes: SLC25A19

77. DGTP transport via ATP antiport
   ATP(4-) [mitochondrion] + dGTP [cytosol] -> ATP(4-) [cytosol] + dGTP [mitochondrion]
   Genes: SLC25A19

78. DGTP transport via ADP antiport
   ADP [mitochondrion] + dGTP [cytosol] -> ADP [cytosol] + dGTP [mitochondrion]
   Genes: SLC25A19

79. D-LACtm
   H+ [cytosol] + (R)-lactate [cytosol] <-> H+ [mitochondrion] + (R)-lactate [mitochondrion]
   Genes: SLC16A1

80. Formaldehyde transport via diffusion (mitochondrial)
   Formaldehyde [mitochondrion] <-> Formaldehyde [cytosol]

81. Iron (II) transport
   H+ [cytosol] + Fe2+ [cytosol] -> H+ [mitochondrion] + Fe2+ [mitochondrion]

82. FORt2m
   Formate [mitochondrion] <-> Formate [cytosol]

83. L-glutamine transport via electroneutral transporter
   L-glutamine [cytosol] -> L-glutamine [mitochondrion]

84. Amino acid transporter (glu-L), mitochondrial
   H+ [cytosol] + L-glutamate(1-) [cytosol] <-> H+ [mitochondrion] + L-glutamate(1-) [mitochondrion]
   Genes: (SLC25A18) or (SLC25A12) or (SLC25A22) or (SLC25A13)

85. Aspartate-glutamate mitochondrial shuttle
   H+ [cytosol] + L-glutamate(1-) [cytosol] + L-aspartate(1-) [mitochondrion] <-> H+ [mitochondrion] + L-glutamate(1-) [mitochondrion] + L-aspartate(1-) [cytosol]
   Genes: (SLC25A12) or (SLC25A13)

86. Cysteinesulfinate-aspartate mitochondrial shuttle
   L-aspartate(1-) [cytosol] + 3-Sulfino-L-alanine [mitochondrion] <-> L-aspartate(1-) [mitochondrion] + 3-Sulfino-L-alanine [cytosol]
   Genes: (SLC25A13) or (SLC25A12)

87. Glyoxylate transport, mitochondrial
   Glyoxylate [cytosol] <-> Glyoxylate [mitochondrion]

88. Glycine betaine transport via diffusion (mitochondria to cytosol)
   Glycine betaine [mitochondrion] <-> Glycine betaine [cytosol]

89. Glycerol 3 phosphate shuttle
   Glycerol 3-phosphate [cytosol] -> Glycerol 3-phosphate [mitochondrion]

90. Glycerol transport
   Glycerol [cytosol] <-> Glycerol [mitochondrion]

91. Glycine passive transport to mitochondria
   Glycine [cytosol] <-> Glycine [mitochondrion]

92. Guanosine facilated transport in mitochondria
   Guanosine [cytosol] <-> Guanosine [mitochondrion]
   Genes: SLC29A1

93. Hydrogen peroxide transport via diffusion, mitochondria
   Hydrogen peroxide [cytosol] <-> Hydrogen peroxide [mitochondrion]

94. H2O transport  mitochondrial
   H2O [cytosol] <-> H2O [mitochondrion]
   Genes: AQP8

95. Hydroxymethylglutaryl CoA reversible mitochondrial transport
   4 H+ [cytosol] + Hydroxymethylglutaryl-CoA [cytosol] <-> 4 H+ [mitochondrion] + Hydroxymethylglutaryl-CoA [mitochondrion]

96. Uncoupling protein
   H+ [cytosol] -> H+ [mitochondrion]
   Genes: (SLC25A14) or (UCP3) or (UCP3) or (UCP2) or (SLC25A14) or (UCP1) or (SLC25A27)

97. ILEt5m
   L-isoleucine [cytosol] <-> L-isoleucine [mitochondrion]

98. Inosine facilated transport in mitochondria
   Inosine [cytosol] <-> Inosine [mitochondrion]
   Genes: SLC29A1

99. Leucine mitochondrial transport
   L-leucine [cytosol] <-> L-leucine [mitochondrion]

100. Lysine mitochondrial transport via ornithine carrier
   H+ [mitochondrion] + L-lysinium(1+) [cytosol] <-> H+ [cytosol] + L-lysinium(1+) [mitochondrion]
   Genes: (SLC25A2) or (SLC25A15)

101. L-LACtcm
   (S)-lactate [cytosol] -> (S)-lactate [mitochondrion]
   Genes: AQP9 Closed in the default model.

102. L-LACtm
   H+ [cytosol] + (S)-lactate [cytosol] -> H+ [mitochondrion] + (S)-lactate [mitochondrion]
   Genes: SLC16A1 Closed in the default model.

103. N-acetyl-L-aspartate transport (mitochondria to cytosol)
   N-acetyl-L-aspartate(2-) [mitochondrion] -> N-acetyl-L-aspartate(2-) [cytosol]

104. Superoxide anion transport via diffusion (mitochondria)
   Superoxide anion [cytosol] <-> Superoxide anion [mitochondrion]

105. O2 transport  diffusion
   O2 [cytosol] <-> O2 [mitochondrion]

106. Octanoyl-CoA transport, diffusion
   3 H+ [cytosol] + Octanoyl-CoA (n-C8:0CoA) [cytosol] -> 3 H+ [mitochondrion] + Octanoyl-CoA (n-C8:0CoA) [mitochondrion]

107. Ornithine mitochondrial transport via proton antiport
   H+ [cytosol] + Ornithine [mitochondrion] <-> H+ [mitochondrion] + Ornithine [cytosol]
   Genes: (SLC25A2) or (SLC25A15)

108. Ornithine mitochondrial transport exchange with citruline
   H+ [cytosol] + Ornithine [mitochondrion] + L-citrulline [cytosol] <-> H+ [mitochondrion] + Ornithine [cytosol] + L-citrulline [mitochondrion]
   Genes: (SLC25A15) or (SLC25A2)

109. Citrulline transport via diffusion, mitochondria
   L-citrulline [mitochondrion] <-> L-citrulline [cytosol]
   Genes: (SLC25A2) or (SLC25A15)

110. Protoheme transport (mitochondria)
   Protoheme [mitochondrion] <-> Protoheme [cytosol]

111. Phosphate transporter  mitochondrial
   H+ [cytosol] + phosphate [cytosol] -> H+ [mitochondrion] + phosphate [mitochondrion]
   Genes: (SLC25A3) or (SLC25A3) or (SLC25A3) or (SLC25A3) Closed in the default model.

112. Phosphate mitochondrial transport via proton symport
   2 H+ [cytosol] + phosphate [cytosol] <-> 2 H+ [mitochondrion] + phosphate [mitochondrion]

113. Propanoate transport, mitochondria
   Propionate (n-C3:0) [cytosol] -> Propionate (n-C3:0) [mitochondrion]

114. Pregnenolone intracellular transport
   pregnenolone [cytosol] <-> pregnenolone [mitochondrion]

115. L proline transport  mitochondrial
   L-proline [cytosol] <-> L-proline [mitochondrion]

116. Pyridoxamine 5'-phosphate transport via diffusion, mitochondrial
   Pyridoxamine 5'-phosphate [cytosol] <-> Pyridoxamine 5'-phosphate [mitochondrion]

117. Pyridoxal 5'-phosphate transport via diffusion, mitochondrial
   Pyridoxal 5'-phosphate [cytosol] <-> Pyridoxal 5'-phosphate [mitochondrion]

118. Pyruvate mitochondrial transport via proton symport
   H+ [cytosol] + pyruvate [cytosol] <-> H+ [mitochondrion] + pyruvate [mitochondrion]
   Genes: SLC16A1

119. Sarcosine transport (mitochondrial)
   Sarcosine [cytosol] -> Sarcosine [mitochondrion]

120. SUCCt2m
   phosphate [mitochondrion] + Succinate [cytosol] <-> phosphate [cytosol] + Succinate [mitochondrion]
   Genes: SLC25A10

121. Thiocyanate transport via diffusion (mitochondrial)
   Thiocyanate [mitochondrion] -> Thiocyanate [cytosol]

122. 5,6,7,8-Tetrahydrofolate transport, diffusion, mitochondrial
   5,6,7,8-Tetrahydrofolate [cytosol] <-> 5,6,7,8-Tetrahydrofolate [mitochondrion]

123. Thiamine monophosphate transport, mitochondrial
   Thiamin monophosphate [cytosol] + hydroxide ion [mitochondrion] <-> hydroxide ion [cytosol] + Thiamin monophosphate [mitochondrion]

124. Thiamine diphosphate transport in via anion antiport, mitochondria
   Thiamine diphosphate [cytosol] + 2 hydroxide ion [mitochondrion] -> 2 hydroxide ion [cytosol] + Thiamine diphosphate [mitochondrion]

125. Thiamine transport in via proton symport, mitochondrial
   H+ [cytosol] + Thiamin [cytosol] -> H+ [mitochondrion] + Thiamin [mitochondrion]

126. Thymd transport
   Thymidine [cytosol] <-> Thymidine [mitochondrion]
   Genes: SLC29A1

127. Uridine facilated transport in mitochondria
   Uridine [cytosol] <-> Uridine [mitochondrion]
   Genes: SLC29A1

128. Valine reversible mitochondrial transport
   L-valine [cytosol] <-> L-valine [mitochondrion]

129. Vitamin D2 transport from mitochondria
   vitamin D2 [mitochondrion] <-> vitamin D2 [cytosol]

130. 27 hydroxy cholesterol transport
   26-hydroxycholesterol [endoplasmic reticulum] <-> 26-hydroxycholesterol [mitochondrion]

131. Lipid, flip-flop intracellular transport
   5beta-cholestane-3alpha,7alpha-diol [cytosol] <-> 5beta-cholestane-3alpha,7alpha-diol [mitochondrion]

132. Lipid, flip-flop intracellular transport
   5beta-cholestane-3alpha,7alpha,12alpha-triol [cytosol] <-> 5beta-cholestane-3alpha,7alpha,12alpha-triol [mitochondrion]

133. 25HVITD2tin-m
   25-Hydroxyvitamin D2 [cytosol] -> 25-Hydroxyvitamin D2 [mitochondrion]

134. 25-hydroxyvitamin D2 transport from mitochondria
   25-Hydroxyvitamin D2 [mitochondrion] -> 25-Hydroxyvitamin D2 [cytosol]

135. 25HVITD3tin-m
   calcidiol [cytosol] -> calcidiol [mitochondrion]

136. 25-hydroxyvitamin D3 transport from mitochondria
   calcidiol [mitochondrion] -> calcidiol [cytosol]

137. DADP transport via dCDP antiport
   dADP [cytosol] + dCDP [mitochondrion] -> dCDP [cytosol] + dADP [mitochondrion]
   Genes: SLC25A19

138. DUDP transport via dADP antiport
   dADP [mitochondrion] + dUDP [cytosol] -> dADP [cytosol] + dUDP [mitochondrion]
   Genes: SLC25A19

139. DADP transport via dGDP antiport
   dADP [cytosol] + dGDP [mitochondrion] -> dGDP [cytosol] + dADP [mitochondrion]
   Genes: SLC25A19

140. DTDP transport via dADP antiport
   dADP [mitochondrion] + dTDP [cytosol] -> dADP [cytosol] + dTDP [mitochondrion]
   Genes: SLC25A19

141. DADP transport via ADP antiport
   ADP [mitochondrion] + dADP [cytosol] -> ADP [cytosol] + dADP [mitochondrion]
   Genes: SLC25A19

142. DCDP transport via dADP antiport
   dCDP [cytosol] + dADP [mitochondrion] -> dADP [cytosol] + dCDP [mitochondrion]
   Genes: SLC25A19

143. DADP transport via ATP antiport
   ATP(4-) [mitochondrion] + dADP [cytosol] -> ATP(4-) [cytosol] + dADP [mitochondrion]
   Genes: SLC25A19

144. DGDP transport via dADP antiport
   dGDP [cytosol] + dADP [mitochondrion] -> dADP [cytosol] + dGDP [mitochondrion]
   Genes: SLC25A19

145. DADP transport via dUDP antiport
   dADP [cytosol] + dUDP [mitochondrion] -> dADP [mitochondrion] + dUDP [cytosol]
   Genes: SLC25A19

146. DUTP transport via dADP antiport
   dADP [mitochondrion] + dUTP [cytosol] -> dADP [cytosol] + dUTP [mitochondrion]
   Genes: SLC25A19

147. DADP transport via dTDP antiport
   dADP [cytosol] + dTDP [mitochondrion] -> dADP [mitochondrion] + dTDP [cytosol]
   Genes: SLC25A19

148. DTTP transport via dADP antiport
   dADP [mitochondrion] + dTTP [cytosol] -> dADP [cytosol] + dTTP [mitochondrion]
   Genes: SLC25A19

149. DCTP transport via dADP antiport
   dCTP [cytosol] + dADP [mitochondrion] -> dADP [cytosol] + dCTP [mitochondrion]
   Genes: SLC25A19

150. DGTP transport via dADP antiport
   dGTP [cytosol] + dADP [mitochondrion] -> dADP [cytosol] + dGTP [mitochondrion]
   Genes: SLC25A19

151. Deoxynucleotide carrier (datp), mitochondrial
   dATP [cytosol] + dADP [mitochondrion] -> dADP [cytosol] + dATP [mitochondrion]
   Genes: SLC25A19

152. DTDP transport via ATP antiport
   ATP(4-) [mitochondrion] + dTDP [cytosol] -> ATP(4-) [cytosol] + dTDP [mitochondrion]
   Genes: SLC25A19

153. DUDP transport via dTDP antiport
   dUDP [cytosol] + dTDP [mitochondrion] -> dTDP [cytosol] + dUDP [mitochondrion]
   Genes: SLC25A19

154. DTDP transport via ADP antiport
   ADP [mitochondrion] + dTDP [cytosol] -> ADP [cytosol] + dTDP [mitochondrion]
   Genes: SLC25A19

155. DCDP transport via dTDP antiport
   dCDP [cytosol] + dTDP [mitochondrion] -> dCDP [mitochondrion] + dTDP [cytosol]
   Genes: SLC25A19

156. DUDP transport via dCDP antiport
   dCDP [mitochondrion] + dUDP [cytosol] -> dCDP [cytosol] + dUDP [mitochondrion]
   Genes: SLC25A19

157. DCDP transport via dUDP antiport
   dCDP [cytosol] + dUDP [mitochondrion] -> dCDP [mitochondrion] + dUDP [cytosol]
   Genes: SLC25A19

158. DTDP transport via dCDP antiport
   dCDP [mitochondrion] + dTDP [cytosol] -> dCDP [cytosol] + dTDP [mitochondrion]
   Genes: SLC25A19

159. DCDP transport via dGDP antiport
   dCDP [cytosol] + dGDP [mitochondrion] -> dGDP [cytosol] + dCDP [mitochondrion]
   Genes: SLC25A19

160. DGDP transport via dCDP antiport
   dGDP [cytosol] + dCDP [mitochondrion] -> dCDP [cytosol] + dGDP [mitochondrion]
   Genes: SLC25A19

161. DCDP transport via ADP antiport
   ADP [mitochondrion] + dCDP [cytosol] -> ADP [cytosol] + dCDP [mitochondrion]
   Genes: SLC25A19

162. DATP transport via dCDP antiport
   dATP [cytosol] + dCDP [mitochondrion] -> dCDP [cytosol] + dATP [mitochondrion]
   Genes: SLC25A19

163. DCDP transport via ATP antiport
   ATP(4-) [mitochondrion] + dCDP [cytosol] -> ATP(4-) [cytosol] + dCDP [mitochondrion]
   Genes: SLC25A19

164. DUTP transport via dCDP antiport
   dCDP [mitochondrion] + dUTP [cytosol] -> dCDP [cytosol] + dUTP [mitochondrion]
   Genes: SLC25A19

165. DTTP transport via dCDP antiport
   dCDP [mitochondrion] + dTTP [cytosol] -> dCDP [cytosol] + dTTP [mitochondrion]
   Genes: SLC25A19

166. Deoxynucleotide carrier (dctp), mitochondrial
   dCTP [cytosol] + dCDP [mitochondrion] -> dCDP [cytosol] + dCTP [mitochondrion]
   Genes: SLC25A19

167. DGTP transport via dCDP antiport
   dGTP [cytosol] + dCDP [mitochondrion] -> dCDP [cytosol] + dGTP [mitochondrion]
   Genes: SLC25A19

168. DUDP transport via dGDP antiport
   dGDP [mitochondrion] + dUDP [cytosol] -> dGDP [cytosol] + dUDP [mitochondrion]
   Genes: SLC25A19

169. DGDP transport via ATP antiport
   ATP(4-) [mitochondrion] + dGDP [cytosol] -> ATP(4-) [cytosol] + dGDP [mitochondrion]
   Genes: SLC25A19

170. DTDP transport via dGTP antiport
   dGDP [mitochondrion] + dTDP [cytosol] -> dGDP [cytosol] + dTDP [mitochondrion]
   Genes: SLC25A19

171. DGDP transport via dUDP antiport
   dGDP [cytosol] + dUDP [mitochondrion] -> dGDP [mitochondrion] + dUDP [cytosol]
   Genes: SLC25A19

172. DUTP transport via dGDP antiport
   dGDP [mitochondrion] + dUTP [cytosol] -> dGDP [cytosol] + dUTP [mitochondrion]
   Genes: SLC25A19

173. DGDP transport via dTDP antiport
   dGDP [cytosol] + dTDP [mitochondrion] -> dGDP [mitochondrion] + dTDP [cytosol]
   Genes: SLC25A19

174. DTTP transport via dGDP antiport
   dGDP [mitochondrion] + dTTP [cytosol] -> dGDP [cytosol] + dTTP [mitochondrion]
   Genes: SLC25A19

175. DCTP transport via dGDP antiport
   dCTP [cytosol] + dGDP [mitochondrion] -> dGDP [cytosol] + dCTP [mitochondrion]
   Genes: SLC25A19

176. DGTP transport via dGDP antiport
   dGTP [cytosol] + dGDP [mitochondrion] -> dGDP [cytosol] + dGTP [mitochondrion]
   Genes: SLC25A19

177. DATP transport via dGDP antiport
   dATP [cytosol] + dGDP [mitochondrion] -> dGDP [cytosol] + dATP [mitochondrion]
   Genes: SLC25A19

178. DTDP transport via dUDP antiport
   dTDP [cytosol] + dUDP [mitochondrion] -> dUDP [cytosol] + dTDP [mitochondrion]
   Genes: SLC25A19

179. DUTP transport via dTDP antiport
   dTDP [mitochondrion] + dUTP [cytosol] -> dTDP [cytosol] + dUTP [mitochondrion]
   Genes: SLC25A19

180. Deoxynucleotide carrier (dttp), mitochondrial
   dTDP [mitochondrion] + dTTP [cytosol] -> dTTP [mitochondrion] + dTDP [cytosol]
   Genes: SLC25A19

181. DATP transport via dTDP antiport
   dATP [cytosol] + dTDP [mitochondrion] -> dATP [mitochondrion] + dTDP [cytosol]
   Genes: SLC25A19

182. DGTP transport via dTDP antiport
   dGTP [cytosol] + dTDP [mitochondrion] -> dGTP [mitochondrion] + dTDP [cytosol]
   Genes: SLC25A19

183. DUDP transport via ADP antiport
   ADP [mitochondrion] + dUDP [cytosol] -> ADP [cytosol] + dUDP [mitochondrion]
   Genes: SLC25A19

184. DUTP transport via dUDP antiport
   dUDP [mitochondrion] + dUTP [cytosol] -> dUDP [cytosol] + dUTP [mitochondrion]
   Genes: SLC25A19

185. DUDP transport via ATP antiport
   ATP(4-) [mitochondrion] + dUDP [cytosol] -> ATP(4-) [cytosol] + dUDP [mitochondrion]
   Genes: SLC25A19

186. DTTP transport via dUDP antiport
   dUDP [mitochondrion] + dTTP [cytosol] -> dTTP [mitochondrion] + dUDP [cytosol]
   Genes: SLC25A19

187. DATP transport via dUDP antiport
   dATP [cytosol] + dUDP [mitochondrion] -> dATP [mitochondrion] + dUDP [cytosol]
   Genes: SLC25A19

188. DCTP transport via dUDP antiport
   dCTP [cytosol] + dUDP [mitochondrion] -> dCTP [mitochondrion] + dUDP [cytosol]
   Genes: SLC25A19

189. DGTP transport via dUDP antiport
   dGTP [cytosol] + dUDP [mitochondrion] -> dGTP [mitochondrion] + dUDP [cytosol]
   Genes: SLC25A19

190. Vitamin D3 transport from mitochondria
   calciol [mitochondrion] -> calciol [cytosol]

191. Vitamin D3 transport in mitochondria
   calciol [cytosol] -> calciol [mitochondrion]

Genes: ABAT, SLC25A13, SLC25A12, SLC16A1, SLC25A20, SLC29A1, SLC25A11, SLC25A26, SLC25A2, SLC25A15, SLC25A4, SLC25A6, SLC25A5, MMAA, STARD3, SLC25A1, SLC25A16, SLC25A19, SLC25A10, SLC25A18, SLC25A22, AQP8, SLC25A14, UCP3, UCP2, UCP1, SLC25A27, AQP9, ATP10A, ATP8A1, SLC25A3

Subsystem: Transport, Mitochondrial